1965661.0 (lanl/friendlyNets): superpathway of chorismate metabolism
Organism: Pseudoflavonifractor sp. An85
3 reactions.
The model file names no subsystems; reactions are grouped by the subsystem or pathway that their identifiers have in BiGG, VMH, KEGG or MetaCyc, so a group may be only a fragment of its pathway.

reaction | equation | compartment | EC | gene rule | PMID
1,4-dihydroxy-2-naphthoate octaprenyltransferase | 1-4-Dihydroxy-2-naphthoate + Farnesylfarnesylgeraniol -> 2-Demethylmenaquinol 8 + CO2 + PPi | cytosol | 2.5.1.74 | - | -
S-adenosylmethione:2-demthylmenaquinole methyltransferase (menaquinone 8) | S-Adenosyl-L-methionine + 2-Demethylmenaquinol 8 -> S-Adenosyl-homocysteine + H+ + Menaquinol 8 | cytosol | 2.1.1.163 | - | -
5-demethylubiquinone-8 methyltransferase | S-Adenosyl-L-methionine + 2-Octaprenyl-3-methyl-5-hydroxy-6-methoxy-1,4-benzoquinone -> S-Adenosyl-homocysteine + H+ + Ubiquinol-8 | cytosol | 2.1.1.64 | - | -